SRR9275225.asm1 (Gibbons-Lab/2021_microbiome_course_data): Purine metabolism
Organism: an organism or community that the file does not name
12 reactions and 10 genes.
The model file names no subsystems; reactions are grouped by the subsystem or pathway that their identifiers have in BiGG, VMH, KEGG or MetaCyc, so a group may be only a fragment of its pathway.

- DGDP + H+ + Phosphoenolpyruvate => DGTP + Pyruvate in the cytosol. DGTP:pyruvate 2-O-phosphotransferase, cytosol (EC 2.7.1.40), encoded by k141_61_167. Rhea 30791, 30792; KEGG R01858; MetaNetX MNXR95613.
- ATP + Reduced FMN => DATP + FMN C17H19N4O9P + H2O in the cytosol. ANTDR, encoded by k141_71_44.
- ADP + ATP + 4 H+ => P1,P3-Bis(5-adenosyl) triphosphate + Diphosphate in the cytosol. AP3S, encoded by k141_24_83.
- H2O + P1,P3-Bis(5-adenosyl) triphosphate => ADP + AMP + 5 H+ in the cytosol. TPHAP, no gene assigned.
- Allantoate + H2O <=> (-)-Ureidoglycolate + Urea in the cytosol. ATAH_1, no gene assigned.
- ATP + Deoxyguanosine => ADP + DGMP + H+ in the cytosol. Deoxyguanosine kinase (EC 2.7.1.113, 2.7.1.145, 2.7.1.74), encoded by k141_32_72. Rhea 19201, 19202; KEGG R01967; MetaNetX MNXR97323.
- ATP + GTP + 6 H+ => AMP + PppGpp in the cytosol. GDPDPKE, encoded by k141_72_42 or k141_72_76.
- H2O + PppGpp => 8 H+ + Phosphate + Guanosine 3',5'-bis(diphosphate) in the cytosol. GDTPR, encoded by k141_61_137 or k141_72_76.
- H2O + PppGpp => GTP + 7 H+ + Diphosphate in the cytosol. PPGPPDPE, encoded by k141_72_42.
- Guanosine + H2O => Guanine + D-Ribose in the cytosol. Ribosylpyrimidine nucleosidase (EC 3.2.2.1, 3.2.2.8), encoded by k141_32_103 or k141_70_24 or k141_71_11. Rhea 30771, 30772; KEGG R01677; MetaNetX MNXR100392.
- Reduced FMN + GTP => DGTP + FMN C17H19N4O9P + H2O in the cytosol. RNTR2_2, encoded by k141_71_44.
- DADP + H+ + Phosphoenolpyruvate => DATP + Pyruvate in the cytosol. DATP:pyruvate O2-phosphotransferase Purine metabolism EC:2.7.1.40, encoded by k141_61_167. Rhea 30727, 30728; KEGG R01138; MetaNetX MNXR97145.

Genes: k141_61_167, k141_71_44, k141_24_83, k141_32_72, k141_72_42, k141_72_76, k141_61_137, k141_32_103, k141_70_24, k141_71_11